Glycine, serine and threonine metabolism - Acinetobacter baumannii TYTH-1
KEGG pathway abh00260
Organism: Acinetobacter baumannii TYTH-1 (Prokaryotes > Bacteria > other Gammaproteobacteria > Acinetobacter)
Projected from a reference pathway through KEGG orthologs, so not all of it need apply to this organism.
Class: Metabolism > Amino acid metabolism

Serine is derived from 3-phospho-D-glycerate, an intermediate of glycolysis, and glycine is derived from serine. Threonine is an essential amino acid, which animals cannot synthesize. In bacteria and plants, threonine is derived from aspartate.

Threonine biosynthesis, aspartate => homoserine => threonine (module M00018, complete in this genome):
(1) L-Aspartate => 4-Phospho-L-aspartate. ATP + L-Aspartate <=> ADP + 4-Phospho-L-aspartate (R00480, EC 2.7.2.4). Catalysed by aspartate kinase: M3Q_1530.
(2) 4-Phospho-L-aspartate => L-Aspartate 4-semialdehyde. L-Aspartate 4-semialdehyde + Orthophosphate + NADP+ <=> 4-Phospho-L-aspartate + NADPH + H+ (R02291, EC 1.2.1.11). Catalysed by aspartate-semialdehyde dehydrogenase: M3Q_682.
(3) L-Aspartate 4-semialdehyde <=> L-Homoserine. L-Homoserine + NAD+ <=> L-Aspartate 4-semialdehyde + NADH + H+ (R01773, EC 1.1.1.3). Catalysed by homoserine dehydrogenase: M3Q_2097, M3Q_505. Alternatively: L-Homoserine + NADP+ <=> L-Aspartate 4-semialdehyde + NADPH + H+ (R01775, EC 1.1.1.3). Catalysed by homoserine dehydrogenase: M3Q_2097, M3Q_505.
(4) L-Homoserine => O-Phospho-L-homoserine. ATP + L-Homoserine <=> ADP + O-Phospho-L-homoserine (R01771, EC 2.7.1.39). Catalysed by phosphoserine / homoserine phosphotransferase: M3Q_3254; homoserine kinase type II: M3Q_3677.
(5) O-Phospho-L-homoserine => L-Threonine. O-Phospho-L-homoserine + H2O <=> L-Threonine + Orthophosphate (R01466, EC 4.2.3.1). Catalysed by threonine synthase: M3Q_504.

Serine biosynthesis, glycerate-3P => serine (module M00020, complete in this genome):
(1) 3-Phospho-D-glycerate <=> 3-Phosphonooxypyruvate. 3-Phospho-D-glycerate + NAD+ <=> 3-Phosphonooxypyruvate + NADH + H+ (R01513, EC 1.1.1.95). Catalysed by D-3-phosphoglycerate dehydrogenase / 2-oxoglutarate reductase: M3Q_2246, M3Q_3581.
(2) 3-Phosphonooxypyruvate <=> O-Phospho-L-serine. O-Phospho-L-serine + 2-Oxoglutarate <=> 3-Phosphonooxypyruvate + L-Glutamate (R04173, EC 2.6.1.52). Catalysed by phosphoserine aminotransferase: M3Q_3093.
(3) O-Phospho-L-serine => L-Serine. O-Phospho-L-serine + H2O <=> L-Serine + Orthophosphate (R00582, EC 3.1.3.3). Catalysed by phosphoserine phosphatase: M3Q_131; phosphoserine / homoserine phosphotransferase: M3Q_3254.

Betaine biosynthesis, choline => betaine (module M00555, complete in this genome):
(1) Choline => Betaine aldehyde. Choline + Acceptor <=> Betaine aldehyde + Reduced acceptor (R01025, EC 1.1.99.1). Catalysed by choline dehydrogenase: M3Q_1225.
(2) Betaine aldehyde => Betaine. Betaine aldehyde + NAD+ + H2O <=> Betaine + NADH + 2 H+ (R02565, EC 1.2.1.8). Catalysed by betaine-aldehyde dehydrogenase: M3Q_1226, M3Q_1509. Alternatively: Betaine aldehyde + NADP+ + H2O <=> Betaine + NADPH + 2 H+ (R02566, EC 1.2.1.8). Catalysed by betaine-aldehyde dehydrogenase: M3Q_1226, M3Q_1509.

Further reactions:
- L-Aspartate 4-semialdehyde => L-2,4-Diaminobutanoate. L-Glutamate + L-Aspartate 4-semialdehyde <=> 2-Oxoglutarate + L-2,4-Diaminobutanoate (R06977, EC 2.6.1.76). Catalysed by diaminobutyrate-2-oxoglutarate transaminase: M3Q_2965.
- Glycine <=> L-Serine. 5,10-Methylenetetrahydrofolate + Glycine + H2O <=> Tetrahydrofolate + L-Serine (R00945, EC 2.1.2.1). Catalysed by glycine hydroxymethyltransferase: M3Q_2773.
- L-Serine => Pyruvate. L-Serine <=> Pyruvate + Ammonia (R00220, EC 4.3.1.17, 4.3.1.19). Catalysed by L-serine dehydratase: M3Q_1695; threonine dehydratase: M3Q_2374, M3Q_3272.
- Dihydrolipoylprotein => Lipoylprotein. Dihydrolipoylprotein + NAD+ <=> Lipoylprotein + NADH + H+ (R03815, EC 1.8.1.4). Catalysed by dihydrolipoyl dehydrogenase: M3Q_2089, M3Q_3186, M3Q_3313, M3Q_3418.
- L-2,4-Diaminobutanoate => 1,3-Diaminopropane. L-2,4-Diaminobutanoate <=> 1,3-Diaminopropane + CO2 (R07650, EC 4.1.1.86). Catalysed by L-2,4-diaminobutyrate decarboxylase: M3Q_2964.
- Aminoacetone => Methylglyoxal. Aminoacetone + H2O + Oxygen <=> Methylglyoxal + Ammonia + Hydrogen peroxide (R02529, EC 1.4.3.21). Catalysed by primary-amine oxidase: M3Q_2314.
- L-Allothreonine => L-2-Amino-3-oxobutanoic acid. L-Allothreonine + NADP+ <=> L-2-Amino-3-oxobutanoic acid + NADPH + H+ (R10851, EC 1.1.1.381). Catalysed by 3-hydroxy acid dehydrogenase / malonic semialdehyde reductase: M3Q_3024.
- L-Threonine => 2-Oxobutanoate. L-Threonine <=> 2-Oxobutanoate + Ammonia (R00996, EC 4.3.1.19). Catalysed by threonine dehydratase: M3Q_2374, M3Q_3272.
- L-Serine <=> D-Serine (R00589, EC 5.1.1.10). Catalysed by amino-acid racemase: M3Q_2671.
- D-Serine <=> Pyruvate. D-Serine <=> Pyruvate + Ammonia (R00221, EC 4.3.1.18). Catalysed by D-serine dehydratase: M3Q_1272.
- L-Serine => Phosphatidylserine. CDP-diacylglycerol + L-Serine <=> CMP + Phosphatidylserine (R01800, EC 2.7.8.8). Catalysed by CDP-diacylglycerol---serine O-phosphatidyltransferase: M3Q_3448.
- L-Serine => L-Tryptophan. L-Serine + Indoleglycerol phosphate <=> L-Tryptophan + D-Glyceraldehyde 3-phosphate + H2O (R02722, EC 4.2.1.20). Catalysed by tryptophan synthase alpha chain: M3Q_3355; tryptophan synthase beta chain: M3Q_2079, M3Q_3360.
- D-Glycerate <=> Hydroxypyruvate. D-Glycerate + NAD+ <=> Hydroxypyruvate + NADH + H+ (R01388, EC 1.1.1.81). Catalysed by glyoxylate/hydroxypyruvate/2-ketogluconate reductase: M3Q_2716.
- D-Glycerate <=> Hydroxypyruvate. D-Glycerate + NADP+ <=> Hydroxypyruvate + NADPH + H+ (R01392, EC 1.1.1.79, 1.1.1.81). Catalysed by glyoxylate/hydroxypyruvate/2-ketogluconate reductase: M3Q_2716.
- D-Glycerate => 2-Phospho-D-glycerate. D-Glycerate + ATP <=> 2-Phospho-D-glycerate + ADP (R08572, EC 2.7.1.165). Catalysed by glycerate 2-kinase: M3Q_3118.
- 2-Phospho-D-glycerate <=> 3-Phospho-D-glycerate (R01518, EC 5.4.2.12). Catalysed by 2,3-bisphosphoglycerate-independent phosphoglycerate mutase: M3Q_498.

Other genes on the map:
- M3Q_1929: glycine cleavage system protein H [K02437]

Modules complete in this genome:
- Serine biosynthesis, glycerate-3P => serine (M00020)
- Threonine biosynthesis, aspartate => homoserine => threonine (M00018)
- Betaine biosynthesis, choline => betaine (M00555)
